One subsystem of Shen2019 (dwgoblue/SCOOTI), a genome-scale metabolic model of Homo sapiens: 6 reactions and 2 genes.

- H2O + Thiamine diphosphate → H+ + Phosphate + Thiamin monophosphate in the mitochondrion. thiamin pyrophosphatase, mitochondrial (EC 3.6.1, 3.6.1.-, 3.6.1.15), no gene assigned.
- H2O + Thiamine diphosphate → H+ + Phosphate + Thiamin monophosphate in the cytosol. thiamin pyrophosphatase (EC 3.6.1, 3.6.1.-, 3.6.1.15), no gene assigned.
- H2O + Thiamin monophosphate → Phosphate + Thiamin in the cytosol. thiamin phosphatase (EC 3.1.3.2), no gene assigned.
- ATP + Thiamin → AMP + H+ + Thiamine diphosphate in the cytosol. thiamine diphosphokinase (EC 2.7.6.2), encoded by TPK1.
- ATP + Thiamine diphosphate → ADP + Thiamin triphosphate in the cytosol. thiamine-diphosphate kinase (EC 2.7.4.15, 2.7.6.2), no gene assigned.
- H2O + Thiamin triphosphate → H+ + Phosphate + Thiamine diphosphate in the cytosol. thiamine-triphosphatase (EC 3.6.1.28), encoded by THTPA.

Subsystem: Thiamine Metabolism